Histidine metabolism in Stenotrophomonas rhizophila QL P4
Subsystem of EMBL GEMs Stenotrophomonas rhizophila QL P4, a genome-scale metabolic model of Stenotrophomonas rhizophila QL P4. It holds 16 reactions and 15 genes.
The model file names no subsystems; reactions are grouped by the subsystem or pathway that their identifiers have in BiGG, VMH, KEGG or MetaCyc, so a group may be only a fragment of its pathway.

1. Allantoate amidinohydrolase  reversible, EC 3.5.3.4
   Allantoate + H2O ⇌ (-)-Ureidoglycolate + Urea  (cytosol)

2. Phosphoribosylpyrophosphate synthetase, EC 2.7.6.1
   ATP + Alpha-D-Ribose 5-phosphate ⇌ AMP + H+ + 5-Phospho-alpha-D-ribose 1-diphosphate  (cytosol)
   Genes: DX03_RS15950 [WP_038692467_1]

3. ATP phosphoribosyltransferase, EC 2.4.2.17
   ATP + 5-Phospho-alpha-D-ribose 1-diphosphate → Diphosphate + 1-(5-Phosphoribosyl)-ATP  (cytosol)
   Genes: WP_068851417.1

4. Phosphoribosyl-ATP pyrophosphatase, EC 3.6.1.31
   H2O + 1-(5-Phosphoribosyl)-ATP → H+ + Diphosphate + 1-(5-Phosphoribosyl)-AMP  (cytosol)

5. Phosphoribosyl-AMP cyclohydrolase, EC 3.5.4.19
   H2O + 1-(5-Phosphoribosyl)-AMP → 1-(5-Phosphoribosyl)-5-[(5-phosphoribosylamino)methylideneamino]imidazole-4-carboxamide  (cytosol)

6. 1-(5-phosphoribosyl)-5-[(5-phosphoribosylamino)methylideneamino)imidazole-4-carboxamide isomerase, EC 5.3.1.16
   1-(5-Phosphoribosyl)-5-[(5-phosphoribosylamino)methylideneamino]imidazole-4-carboxamide ⇌ 5-[(5-phospho-1-deoxyribulos-1-ylamino)methylideneamino]-1-(5-phosphoribosyl)imidazole-4-carboxamide  (cytosol)
   Genes: WP_068851435.1

7. Imidazole-glycerol-3-phosphate synthase, EC 4.1.3.-
   L-Glutamine + 5-[(5-phospho-1-deoxyribulos-1-ylamino)methylideneamino]-1-(5-phosphoribosyl)imidazole-4-carboxamide → 5-Amino-1-(5-Phospho-D-ribosyl)imidazole-4-carboxamide + D-erythro-1-(Imidazol-4-yl)glycerol 3-phosphate + L-Glutamate + H+  (cytosol)
   Genes: WP_068851429.1 and WP_068851437.1

8. Imidazoleglycerol-phosphate dehydratase, EC 4.2.1.19
   D-erythro-1-(Imidazol-4-yl)glycerol 3-phosphate → H2O + 3-(Imidazol-4-yl)-2-oxopropyl phosphate  (cytosol)
   Genes: WP_068851426.1

9. Histidinol-phosphate transaminase, EC 2.6.1.9
   L-Glutamate + 3-(Imidazol-4-yl)-2-oxopropyl phosphate → 2-Oxoglutarate + L-Histidinol phosphate  (cytosol)
   Genes: WP_068851423.1

10. Histidinol-phosphatase, EC 3.1.3.15
   H2O + L-Histidinol phosphate → L-Histidinol + Phosphate  (cytosol)
   Genes: WP_068851426.1

11. Histidinol dehydrogenase, EC 1.1.1.23
   H2O + L-Histidinol + 2 NAD+ → 3 H+ + L-Histidine + 2 NADH  (cytosol)
   Genes: WP_068851420.1

12. Histidase r, EC 4.3.1.3
   L-Histidine → Ammonium + Urocanate  (cytosol)
   Genes: WP_068852807.1 or WP_068853779.1 or WP_068854453.1

13. Urocanase, EC 4.2.1.49
   H2O + Urocanate → 4-Imidazolone-5-propanoate  (cytosol)
   Genes: WP_068852812.1

14. Imidazolonepropionase, EC 3.5.2.7
   H2O + 4-Imidazolone-5-propanoate → H+ + N-Formimidoyl-L-glutamate  (cytosol)
   Genes: WP_068852804.1

15. FORGLUIH, EC 3.5.3.13
   2 H+ + H2O + N-Formimidoyl-L-glutamate → Ammonia + N-Formyl-L-glutamate  (cytosol)
   Genes: WP_068852801.1

16. N-Formyl-L-glutamate amidohydrolase, EC 3.5.1.68
   H2O + N-Formyl-L-glutamate → Formate + L-Glutamate + 2 H+  (cytosol)
   Genes: WP_068852810.1

Genes: WP_068851417.1, WP_068852801.1, WP_068852807.1, WP_068853779.1, WP_068854453.1, WP_068851420.1, WP_068851426.1, WP_068851423.1, WP_068851429.1, WP_068851437.1, WP_068852804.1, WP_068852810.1, WP_068851435.1, DX03_RS15950, WP_068852812.1